Transport, Inner Membrane in Escherichia coli str. K-12 substr. MG1655 (part 2 of 3)
Subsystem of eco_Lim_v1 (matthewmoore1/Limonene-Project), a genome-scale metabolic model of Escherichia coli str. K-12 substr. MG1655. It holds 321 reactions and 247 genes.
The model file names no subsystems; reactions are grouped by the subsystem or pathway that their identifiers have in BiGG, VMH, KEGG or MetaCyc, so a group may be only a fragment of its pathway.

reaction | equation | compartment | EC | gene rule | PMID
G3PEabcpp: sn-glycerol-3-phosphoethanolamine transport via ABC system (periplasm) | ATP [cytoplasm] + sn-Glycero-3-phosphoethanolamine [periplasm] + H2O [cytoplasm] => ADP [cytoplasm] + sn-Glycero-3-phosphoethanolamine [cytoplasm] + H+ [cytoplasm] + Phosphate [cytoplasm] | several | - | ugpA [b3452] and ugpB [b3453] and ugpC [b3450] and ugpE [b3451] | -
G3PGabcpp: sn-glycerol-3-phosphoglycerol transport via ABC system (periplasm) | ATP [cytoplasm] + Glycerophosphoglycerol [periplasm] + H2O [cytoplasm] => ADP [cytoplasm] + Glycerophosphoglycerol [cytoplasm] + H+ [cytoplasm] + Phosphate [cytoplasm] | several | - | ugpA [b3452] and ugpB [b3453] and ugpC [b3450] and ugpE [b3451] | -
G3PIabcpp: sn-glycerol-3-phosphoethanolamine transport via ABC system (periplasm) | ATP [cytoplasm] + sn-Glycero-3-phospho-1-inositol [periplasm] + H2O [cytoplasm] => ADP [cytoplasm] + sn-Glycero-3-phospho-1-inositol [cytoplasm] + H+ [cytoplasm] + Phosphate [cytoplasm] | several | - | ugpA [b3452] and ugpB [b3453] and ugpC [b3450] and ugpE [b3451] | -
G3PSabcpp: sn-glycerol-3-phosphoserine transport via ABC system (periplasm) | ATP [cytoplasm] + Glycerophosphoserine [periplasm] + H2O [cytoplasm] => ADP [cytoplasm] + Glycerophosphoserine [cytoplasm] + H+ [cytoplasm] + Phosphate [cytoplasm] | several | - | ugpA [b3452] and ugpB [b3453] and ugpC [b3450] and ugpE [b3451] | -
G6Pt6_2pp: Glucose-6-phosphate transport via phosphate antiport (periplasm) | D-Glucose 6-phosphate [periplasm] + 2 Phosphate [cytoplasm] => D-Glucose 6-phosphate [cytoplasm] + 2 Phosphate [periplasm] | several | - | uhpT [b3666] | -
GALCTNLt2pp: L-galactonate transport via proton symport (periplasm) | L-Galactonate [periplasm] + H+ [periplasm] => L-Galactonate [cytoplasm] + H+ [cytoplasm] | several | - | lgoT [b4356] | -
GALCTNt2pp: D-galactonate transport via proton symport (periplasm) | D-Galactonate [periplasm] + H+ [periplasm] => D-Galactonate [cytoplasm] + H+ [cytoplasm] | several | - | dgoT [b3691] | -
GALCTt2rpp: D-galactarte transport via proton symport, reversible (periplasm) | D-Galactarate [periplasm] + H+ [periplasm] <=> D-Galactarate [cytoplasm] + H+ [cytoplasm] | several | - | gudP [b2789] or garP [b3127] | -
GALTptspp: Galactitol transport via PEP:Pyr PTS (periplasm) | Galactitol [periplasm] + Phosphoenolpyruvate [cytoplasm] => Galactitol 1-phosphate [cytoplasm] + Pyruvate [cytoplasm] | several | - | gatA [b2094] and gatB [b2093] and gatC [b2092] and ptsH [b2415] and ptsI [b2416] | -
GALURt2rpp: D-galacturonate transport via proton symport, reversible (periplasm) | D-Galacturonate [periplasm] + H+ [periplasm] <=> D-Galacturonate [cytoplasm] + H+ [cytoplasm] | several | - | exuT [b3093] | -
GALabcpp: D-galactose transport via ABC system (periplasm) | ATP [cytoplasm] + D-Galactose [periplasm] + H2O [cytoplasm] => ADP [cytoplasm] + D-Galactose [cytoplasm] + H+ [cytoplasm] + Phosphate [cytoplasm] | several | 3.6.3.17 | (mglA [b2149] and mglB [b2150] and mglC [b2148]) or (yjfF [b4231] and ytfQ [b4227] and ytfR [b4485] and ytfT [b4230]) | -
GALt2pp: D-galactose transport in via proton symport (periplasm) | D-Galactose [periplasm] + H+ [periplasm] => D-Galactose [cytoplasm] + H+ [cytoplasm] | several | - | galP [b2943] | -
GAM6Pt6_2pp: D-Glucosamine 6-phosphate transport via phosphate antiport (periplasm) | D-Glucosamine 6-phosphate [periplasm] + 2 Phosphate [cytoplasm] => D-Glucosamine 6-phosphate [cytoplasm] + 2 Phosphate [periplasm] | several | - | uhpT [b3666] | -
GAMptspp: D-glucosamine transport via PEP:Pyr PTS (periplasm) | D-Glucosamine [periplasm] + Phosphoenolpyruvate [cytoplasm] => D-Glucosamine 6-phosphate [cytoplasm] + Pyruvate [cytoplasm] | several | - | manX [b1817] and manY [b1818] and manZ [b1819] and ptsH [b2415] and ptsI [b2416] | -
GLCNt2rpp: D-gluconate transport via proton symport, reversible (periplasm) | D-Gluconate [periplasm] + H+ [periplasm] <=> D-Gluconate [cytoplasm] + H+ [cytoplasm] | several | - | gntP [b4321] or gntU [b4476] or gntT [b3415] or idnT [b4265] | -
GLCRt2rpp: D-glucarate transport via proton symport, reversible (periplasm) | D-Glucarate [periplasm] + H+ [periplasm] <=> D-Glucarate [cytoplasm] + H+ [cytoplasm] | several | - | garP [b3127] or gudP [b2789] | -
GLCURt2rpp: D-glucuronate transport via proton symport, reversible (periplasm) | D-Glucuronate [periplasm] + H+ [periplasm] <=> D-Glucuronate [cytoplasm] + H+ [cytoplasm] | several | - | kdgT [b3909] or exuT [b3093] | -
GLCabcpp: D-glucose transport via ABC system (periplasm) | ATP [cytoplasm] + D-Glucose [periplasm] + H2O [cytoplasm] => ADP [cytoplasm] + D-Glucose [cytoplasm] + H+ [cytoplasm] + Phosphate [cytoplasm] | several | 3.6.3.17 | mglA [b2149] and mglB [b2150] and mglC [b2148] | -
GLCptspp: D-glucose transport via PEP:Pyr PTS (periplasm) | D-Glucose [periplasm] + Phosphoenolpyruvate [cytoplasm] => D-Glucose 6-phosphate [cytoplasm] + Pyruvate [cytoplasm] | several | - | (crr [b2417] and malX [b1621] and ptsH [b2415] and ptsI [b2416]) or (crr [b2417] and ptsG [b1101] and ptsH [b2415] and ptsI [b2416]) or (manX [b1817] and manY [b1818] and manZ [b1819] and ptsH [b2415] and ptsI [b2416]) | -
GLCt2pp: D-glucose transport in via proton symport (periplasm) | D-Glucose [periplasm] + H+ [periplasm] => D-Glucose [cytoplasm] + H+ [cytoplasm] | several | - | galP [b2943] | -
GLNabcpp: L-glutamine transport via ABC system (periplasm) | ATP [cytoplasm] + L-Glutamine [periplasm] + H2O [cytoplasm] => ADP [cytoplasm] + L-Glutamine [cytoplasm] + H+ [cytoplasm] + Phosphate [cytoplasm] | several | 3.6.3.21 | glnH [b0811] and glnP [b0810] and glnQ [b0809] | -
GLUabcpp: L-glutamate transport via ABC system (periplasm) | ATP [cytoplasm] + L-Glutamate [periplasm] + H2O [cytoplasm] => ADP [cytoplasm] + L-Glutamate [cytoplasm] + H+ [cytoplasm] + Phosphate [cytoplasm] | several | 3.6.3.21 | gltI [b0655] and gltJ [b0654] and gltK [b0653] and gltL [b0652] | -
GLUABUTt7pp: 4-aminobutyrate/glutamate antiport (periplasm) | 4-Aminobutanoate [cytoplasm] + L-Glutamate [periplasm] <=> 4-Aminobutanoate [periplasm] + L-Glutamate [cytoplasm] | several | - | gadC [b1492] | -
ABUTt2pp: 4-aminobutyrate transport in via proton symport (periplasm) | 4-Aminobutanoate [periplasm] + H+ [periplasm] => 4-Aminobutanoate [cytoplasm] + H+ [cytoplasm] | several | - | gabP [b2663] | -
GLUt2rpp: L-glutamate transport via proton symport, reversible (periplasm) | L-Glutamate [periplasm] + H+ [periplasm] <=> L-Glutamate [cytoplasm] + H+ [cytoplasm] | several | - | gltP [b4077] | -
GLUt4pp: Na+/glutamate symport (periplasm) | L-Glutamate [periplasm] + Sodium [periplasm] => L-Glutamate [cytoplasm] + Sodium [cytoplasm] | several | - | gltS [b3653] | -
GLYALDtpp: Glyceraldehyde facilitated diffusion (periplasm) | D-Glyceraldehyde [periplasm] <=> D-Glyceraldehyde [cytoplasm] | several | - | glpF [b3927] | -
GLYBabcpp: Glycine betaine transport via ABC system (periplasm) | ATP [cytoplasm] + Glycine betaine [periplasm] + H2O [cytoplasm] => ADP [cytoplasm] + Glycine betaine [cytoplasm] + H+ [cytoplasm] + Phosphate [cytoplasm] | several | - | yehW [b2128] and yehX [b2129] and yehY [b2130] and osmF [b2131] | -
GLYBt2pp: Glycine betaine transport via proton symport (periplasm) | Glycine betaine [periplasm] + H+ [periplasm] => Glycine betaine [cytoplasm] + H+ [cytoplasm] | several | - | yeaV [b1801] or proP [b4111] | -
GLYC2Pabcpp: sn-Glycerol 2-phosphate transport via ABC system (periplasm) | ATP [cytoplasm] + Glycerol 2-phosphate [periplasm] + H2O [cytoplasm] => ADP [cytoplasm] + Glycerol 2-phosphate [cytoplasm] + H+ [cytoplasm] + Phosphate [cytoplasm] | several | - | ugpA [b3452] and ugpB [b3453] and ugpC [b3450] and ugpE [b3451] | -
GLYC3Pabcpp: sn-Glycerol 3-phosphate transport via ABC system (periplasm) | ATP [cytoplasm] + Glycerol 3-phosphate [periplasm] + H2O [cytoplasm] => ADP [cytoplasm] + Glycerol 3-phosphate [cytoplasm] + H+ [cytoplasm] + Phosphate [cytoplasm] | several | 3.6.3.20 | ugpA [b3452] and ugpB [b3453] and ugpC [b3450] and ugpE [b3451] | -
GLYC3Pt6pp: Glycerol-3-phosphate : phosphate antiporter (periplasm) | Glycerol 3-phosphate [periplasm] + Phosphate [cytoplasm] => Glycerol 3-phosphate [cytoplasm] + Phosphate [periplasm] | several | - | glpT [b2240] | -
GLYCAt2rpp: D-glycerate transport via proton symport, reversible (periplasm) | (R)-Glycerate [periplasm] + H+ [periplasm] <=> (R)-Glycerate [cytoplasm] + H+ [cytoplasm] | several | - | gudP [b2789] or garP [b3127] | -
GLYCLTt2rpp: glycolate transport via proton symport, reversible (periplasm) | Glycolate [periplasm] + H+ [periplasm] <=> Glycolate [cytoplasm] + H+ [cytoplasm] | several | - | lldP [b3603] or glcA [b2975] | -
GLYCLTt4pp: glycolate transport via sodium symport (periplasm) | Glycolate [periplasm] + Sodium [periplasm] => Glycolate [cytoplasm] + Sodium [cytoplasm] | several | - | actP [b4067] | -
GLYCtpp: glycerol transport via channel (periplasm) | Glycerol [cytoplasm] <=> Glycerol [periplasm] | several | - | glpF [b3927] (can also be spontaneous) | -
GLYt2pp: glycine transport in via proton symport (periplasm) | Glycine [periplasm] + H+ [periplasm] => Glycine [cytoplasm] + H+ [cytoplasm] | several | - | cycA [b4208] or yeaV [b1801] | -
GLYt4pp: glycine transport in via sodium symport (periplasm) | Glycine [periplasm] + Sodium [periplasm] => Glycine [cytoplasm] + Sodium [cytoplasm] | several | - | yaaJ [b0007] | -
GSNt2pp: guanosine transport in via proton symport (periplasm) | Guanosine [periplasm] + H+ [periplasm] => Guanosine [cytoplasm] + H+ [cytoplasm] | several | - | nupG [b2964] | -
GUAt2pp: guanine transport in via proton symport (periplasm) | Guanine [periplasm] + H+ [periplasm] => Guanine [cytoplasm] + H+ [cytoplasm] | several | - | xanP [b3654] | -
GUAtpp: Guanine transport via diffusion (periplasm) | Guanine [periplasm] <=> Guanine [cytoplasm] | several | - | - | -
H2Otpp: H2O transport via diffusion (periplasm) | H2O [periplasm] <=> H2O [cytoplasm] | several | - | aqpZ [b0875] (can also be spontaneous) | -
H2St1pp: h2s transport (periplasm) | Hydrogen sulfide [cytoplasm] => Hydrogen sulfide [periplasm] | several | - | none (spontaneous) | -
H2tpp: hydrogen transport diffusion (periplasm) | H2 [periplasm] <=> H2 [cytoplasm] | several | - | none (spontaneous) | -
HCINNMt2rpp: 3-hydroxycinnamic acid transport via proton symport, reversible (periplasm) | 3-hydroxycinnamic acid [periplasm] + H+ [periplasm] <=> 3-hydroxycinnamic acid [cytoplasm] + H+ [cytoplasm] | several | - | mhpT [b0353] | -
HEXt2rpp: hexanoate transport via proton symport, reversible (periplasm) | H+ [periplasm] + Hexanoate (n-C6:0) [periplasm] <=> H+ [cytoplasm] + Hexanoate (n-C6:0) [cytoplasm] | several | - | atoE [b2223] | -
HISabcpp: L-histidine transport via ABC system (periplasm) | ATP [cytoplasm] + H2O [cytoplasm] + L-Histidine [periplasm] => ADP [cytoplasm] + H+ [cytoplasm] + L-Histidine [cytoplasm] + Phosphate [cytoplasm] | several | 3.6.3.21 | hisJ [b2309] and hisM [b2307] and hisP [b2306] and hisQ [b2308] | -
HISt2rpp: L-histidine reversible transport via proton symport (periplasm) | H+ [periplasm] + L-Histidine [periplasm] <=> H+ [cytoplasm] + L-Histidine [cytoplasm] | several | - | aroP [b0112] | -
HOMt2pp: L-homoserineserine efflux via proton symport | H+ [periplasm] + L-Homoserine [cytoplasm] => H+ [cytoplasm] + L-Homoserine [periplasm] | several | - | rhtA [b0813] or rhtB [b3824] | -
HPPPNt2rpp: 3-(3-hydroxyphenyl)propionate transport via proton symport, reversible (periplasm) | 3-(3-hydroxy-phenyl)propionate [periplasm] + H+ [periplasm] <=> 3-(3-hydroxy-phenyl)propionate [cytoplasm] + H+ [cytoplasm] | several | - | mhpT [b0353] | -
HYXNtpp: Hypoxanthine transport (periplasm) | Hypoxanthine [periplasm] <=> Hypoxanthine [cytoplasm] | several | - | - | -
IDONt2rpp: L-idonate transport via proton symport, reversible (periplasm) | H+ [periplasm] + L-Idonate [periplasm] <=> H+ [cytoplasm] + L-Idonate [cytoplasm] | several | 3.6.3 | idnT [b4265] | -
ILEabcpp: L-isoleucine transport via ABC system (periplasm) | ATP [cytoplasm] + H2O [cytoplasm] + L-Isoleucine [periplasm] => ADP [cytoplasm] + H+ [cytoplasm] + L-Isoleucine [cytoplasm] + Phosphate [cytoplasm] | several | - | livF [b3454] and livG [b3455] and livH [b3457] and livJ [b3460] and livM [b3456] | -
ILEt2rpp: L-isoleucine reversible transport via proton symport (periplasm) | H+ [periplasm] + L-Isoleucine [periplasm] <=> H+ [cytoplasm] + L-Isoleucine [cytoplasm] | several | - | brnQ [b0401] | -
INOSTt4pp: Na+/myo-inositol symporter (periplasm) | myo-Inositol [periplasm] + Sodium [periplasm] => myo-Inositol [cytoplasm] + Sodium [cytoplasm] | several | - | yidK [b3679] | -
INSt2pp: inosine transport in via proton symport (periplasm) | H+ [periplasm] + Inosine [periplasm] => H+ [cytoplasm] + Inosine [cytoplasm] | several | - | nupG [b2964] | -
ISETACabcpp: isethionate transport via ABC system (periplasm) | ATP [cytoplasm] + H2O [cytoplasm] + Isethionic acid [periplasm] => ADP [cytoplasm] + H+ [cytoplasm] + Isethionic acid [cytoplasm] + Phosphate [cytoplasm] | several | - | (tauA [b0365] and tauB [b0366] and tauC [b0367]) or (ssuA [b0936] and ssuB [b0933] and ssuC [b0934]) | -
K2L4Aabcpp: KDO(2)-lipid IV A transport via ABC system (periplasm) | ATP [cytoplasm] + H2O [cytoplasm] + KDO(2)-lipid IV(A) [cytoplasm] => ADP [cytoplasm] + H+ [cytoplasm] + KDO(2)-lipid IV(A) [periplasm] + Phosphate [cytoplasm] | several | - | msbA [b0914] | -
LALADGLUtpp: L-alanyl-D-glutamate transport in via proton symport (periplasm) | L-alanine-D-glutamate [periplasm] + H+ [periplasm] => L-alanine-D-glutamate [cytoplasm] + H+ [cytoplasm] | several | - | dtpA [b1634] or dtpB [b3496] or dtpC [b4130] or dtpD [b0709] | -
LALALGLUtpp: L-alanyl-L-glutamate transport in via proton symport (periplasm) | L-alanine-L-glutamate [periplasm] + H+ [periplasm] => L-alanine-L-glutamate [cytoplasm] + H+ [cytoplasm] | several | - | dtpA [b1634] or dtpB [b3496] or dtpC [b4130] or dtpD [b0709] | -
LEUabcpp: L-leucine transport via ABC system (periplasm) | ATP [cytoplasm] + H2O [cytoplasm] + L-Leucine [periplasm] => ADP [cytoplasm] + H+ [cytoplasm] + L-Leucine [cytoplasm] + Phosphate [cytoplasm] | several | - | (livF [b3454] and livG [b3455] and livH [b3457] and livJ [b3460] and livM [b3456]) or (livF [b3454] and livG [b3455] and livH [b3457] and livK [b3458] and livM [b3456]) | -
LEUt2rpp: L-leucine reversible transport via proton symport (periplasm) | H+ [periplasm] + L-Leucine [periplasm] <=> H+ [cytoplasm] + L-Leucine [cytoplasm] | several | - | brnQ [b0401] | -
LIPOt2pp: Lipoate transport via proton symport (periplasm) | H+ [periplasm] + Lipoate [periplasm] => H+ [cytoplasm] + Lipoate [cytoplasm] | several | - | - | -
LYXt2pp: L-Lyxose transport via proton symport (periplasm) | H+ [periplasm] + L-Lyxose [periplasm] => H+ [cytoplasm] + L-Lyxose [cytoplasm] | several | - | rhaT [b3907] | -
MALDt2_2pp: D-Malate transport via proton symport (2 H) (periplasm) | 2 H+ [periplasm] + D-Malate [periplasm] => 2 H+ [cytoplasm] + D-Malate [cytoplasm] | several | - | dctA [b3528] | -
MALTHXabcpp: maltohexaose transport via ABC system (periplasm) | ATP [cytoplasm] + H2O [cytoplasm] + Maltohexaose [periplasm] => ADP [cytoplasm] + H+ [cytoplasm] + Maltohexaose [cytoplasm] + Phosphate [cytoplasm] | several | - | malE [b4034] and malF [b4033] and malG [b4032] and malK [b4035] | -
MALTPTabcpp: maltopentaose transport via ABC system (periplasm) | ATP [cytoplasm] + H2O [cytoplasm] + Maltopentaose [periplasm] => ADP [cytoplasm] + H+ [cytoplasm] + Maltopentaose [cytoplasm] + Phosphate [cytoplasm] | several | - | malE [b4034] and malF [b4033] and malG [b4032] and malK [b4035] | -
MALTTRabcpp: Maltotriose transport via ABC system (periplasm) | ATP [cytoplasm] + H2O [cytoplasm] + Maltotriose [periplasm] => ADP [cytoplasm] + H+ [cytoplasm] + Maltotriose [cytoplasm] + Phosphate [cytoplasm] | several | 3.6.3 | malE [b4034] and malF [b4033] and malG [b4032] and malK [b4035] | -
MALTTTRabcpp: maltotetraose transport via ABC system (periplasm) | ATP [cytoplasm] + H2O [cytoplasm] + Maltotetraose [periplasm] => ADP [cytoplasm] + H+ [cytoplasm] + Maltotetraose [cytoplasm] + Phosphate [cytoplasm] | several | 3.6.3 | malE [b4034] and malF [b4033] and malG [b4032] and malK [b4035] | -
MALTabcpp: maltose transport via ABC system (periplasm) | ATP [cytoplasm] + H2O [cytoplasm] + Maltose [periplasm] => ADP [cytoplasm] + H+ [cytoplasm] + Maltose [cytoplasm] + Phosphate [cytoplasm] | several | 3.6.3.19 | malE [b4034] and malF [b4033] and malG [b4032] and malK [b4035] | -
MALTptspp: maltose transport via PEP:Pyr PTS (periplasm) | Maltose [periplasm] + Phosphoenolpyruvate [cytoplasm] => Maltose 6'-phosphate [cytoplasm] + Pyruvate [cytoplasm] | several | - | crr [b2417] and malX [b1621] and ptsH [b2415] and ptsI [b2416] | -
MAN6Pt6_2pp: Mannose-6-phosphate transport via phosphate antiport (periplasm) | D-Mannose 6-phosphate [periplasm] + 2 Phosphate [cytoplasm] => D-Mannose 6-phosphate [cytoplasm] + 2 Phosphate [periplasm] | several | - | uhpT [b3666] | -
MANGLYCptspp: 2-O-alpha-mannosyl-D-glycerate transport via PEP:Pyr PTS (periplasm) | 2(alpha-D-Mannosyl)-D-glycerate [periplasm] + Phosphoenolpyruvate [cytoplasm] => 2(alpha-D-Mannosyl-6-phosphate)-D-glycerate [cytoplasm] + Pyruvate [cytoplasm] | several | - | mngA [b0731] and ptsH [b2415] and ptsI [b2416] | -
MANptspp: D-mannose transport via PEP:Pyr PTS (periplasm) | D-Mannose [periplasm] + Phosphoenolpyruvate [cytoplasm] => D-Mannose 6-phosphate [cytoplasm] + Pyruvate [cytoplasm] | several | - | manX [b1817] and manY [b1818] and manZ [b1819] and ptsH [b2415] and ptsI [b2416] | -
MEOHtrpp: Methanol reversible transport via diffusion (periplasm) | Methanol [periplasm] <=> Methanol [cytoplasm] | several | - | none (spontaneous) | -
METDabcpp: D-methionine transport via ABC system (periplasm) | ATP [cytoplasm] + H2O [cytoplasm] + D-Methionine [periplasm] => ADP [cytoplasm] + H+ [cytoplasm] + D-Methionine [cytoplasm] + Phosphate [cytoplasm] | several | - | metI [b0198] and metN [b0199] and metQ [b0197] | -
METSOX1abcpp: L-methionine S-oxide transport via ABC system (periplasm) | ATP [cytoplasm] + H2O [cytoplasm] + L-Methionine Sulfoxide [periplasm] => ADP [cytoplasm] + H+ [cytoplasm] + L-Methionine Sulfoxide [cytoplasm] + Phosphate [cytoplasm] | several | - | - | -
METSOX2abcpp: L-methionine R-oxide transport via ABC system (periplasm) | ATP [cytoplasm] + H2O [cytoplasm] + L-methionine-R-sulfoxide [periplasm] => ADP [cytoplasm] + H+ [cytoplasm] + L-methionine-R-sulfoxide [cytoplasm] + Phosphate [cytoplasm] | several | - | - | -
METabcpp: L-methionine transport via ABC system (periplasm) | ATP [cytoplasm] + H2O [cytoplasm] + L-Methionine [periplasm] => ADP [cytoplasm] + H+ [cytoplasm] + L-Methionine [cytoplasm] + Phosphate [cytoplasm] | several | - | metI [b0198] and metN [b0199] and metQ [b0197] | -
MMETt2pp: S-methylmethionine permease (periplasm) | H+ [periplasm] + S-Methyl-L-methionine [periplasm] => H+ [cytoplasm] + S-Methyl-L-methionine [cytoplasm] | several | - | mmuP [b0260] | -
MNLptspp: mannitol transport via PEP:Pyr PTS (periplasm) | D-Mannitol [periplasm] + Phosphoenolpyruvate [cytoplasm] => D-Mannitol 1-phosphate [cytoplasm] + Pyruvate [cytoplasm] | several | - | mtlA [b3599] and ptsH [b2415] and ptsI [b2416] | -
MNt2pp: manganese (Mn+2) transport in via proton symport (periplasm) | H+ [periplasm] + Mn2+ [periplasm] => H+ [cytoplasm] + Mn2+ [cytoplasm] | several | - | mntH [b2392] | -
MSO3abcpp: methanesulfonate transport via ABC system (periplasm) | ATP [cytoplasm] + H2O [cytoplasm] + methanesulfonate [periplasm] => ADP [cytoplasm] + H+ [cytoplasm] + methanesulfonate [cytoplasm] + Phosphate [cytoplasm] | several | - | ssuA [b0936] and ssuB [b0933] and ssuC [b0934] | -
NACtpp: Nicotinic acid uptake (periplasm) | Nicotinate [periplasm] => Nicotinate [cytoplasm] | several | - | - | -
NMNPtpp: NMN permease (periplasm) | NMN [periplasm] => NMN [cytoplasm] | several | - | pnuC [b0751] | -
NMNt7pp: NMN transport via NMN glycohydrolase (periplasm) | H2O [cytoplasm] + NMN [periplasm] => H+ [cytoplasm] + Nicotinamide [cytoplasm] + alpha-D-Ribose 5-phosphate [cytoplasm] | several | 3.2.2.14 | - | -
OROTt2_2pp: Orotate transport via proton symport (2 H) (periplasm) | 2 H+ [periplasm] + Orotate [periplasm] => 2 H+ [cytoplasm] + Orotate [cytoplasm] | several | - | dctA [b3528] | -
PA120abcpp: phosphatidate transport via ABC system (n-C12:0, periplasm) | ATP [cytoplasm] + H2O [cytoplasm] + 1,2-didodecanoyl-sn-glycerol 3-phosphate [cytoplasm] => ADP [cytoplasm] + H+ [cytoplasm] + 1,2-didodecanoyl-sn-glycerol 3-phosphate [periplasm] + Phosphate [cytoplasm] | several | - | msbA [b0914] | -
PA140abcpp: phosphatidate transport via ABC system (n-C14:0, periplasm) | ATP [cytoplasm] + H2O [cytoplasm] + 1,2-ditetradecanoyl-sn-glycerol 3-phosphate [cytoplasm] => ADP [cytoplasm] + H+ [cytoplasm] + 1,2-ditetradecanoyl-sn-glycerol 3-phosphate [periplasm] + Phosphate [cytoplasm] | several | - | msbA [b0914] | -
PA141abcpp: phosphatidate transport via ABC system (n-C14:1, periplasm) | ATP [cytoplasm] + H2O [cytoplasm] + 1,2-ditetradec-7-enoyl-sn-glycerol 3-phosphate [cytoplasm] => ADP [cytoplasm] + H+ [cytoplasm] + 1,2-ditetradec-7-enoyl-sn-glycerol 3-phosphate [periplasm] + Phosphate [cytoplasm] | several | - | msbA [b0914] | -
PA160abcpp: phosphatidate transport via ABC system (n-C16:0, periplasm) | ATP [cytoplasm] + H2O [cytoplasm] + 1,2-dihexadecanoyl-sn-glycerol 3-phosphate [cytoplasm] => ADP [cytoplasm] + H+ [cytoplasm] + 1,2-dihexadecanoyl-sn-glycerol 3-phosphate [periplasm] + Phosphate [cytoplasm] | several | - | msbA [b0914] | -
PA161abcpp: phosphatidate transport via ABC system (n-C16:1, periplasm) | ATP [cytoplasm] + H2O [cytoplasm] + 1,2-dihexadec-9-enoyl-sn-glycerol 3-phosphate [cytoplasm] => ADP [cytoplasm] + H+ [cytoplasm] + 1,2-dihexadec-9-enoyl-sn-glycerol 3-phosphate [periplasm] + Phosphate [cytoplasm] | several | - | msbA [b0914] | -
PA180abcpp: phosphatidate transport via ABC system (n-C18:0, periplasm) | ATP [cytoplasm] + H2O [cytoplasm] + 1,2-dioctadecanoyl-sn-glycerol 3-phosphate [cytoplasm] => ADP [cytoplasm] + H+ [cytoplasm] + 1,2-dioctadecanoyl-sn-glycerol 3-phosphate [periplasm] + Phosphate [cytoplasm] | several | - | msbA [b0914] | -
PA181abcpp: phosphatidate transport via ABC system (n-C18:1, periplasm) | ATP [cytoplasm] + H2O [cytoplasm] + 1,2-dioctadec-11-enoyl-sn-glycerol 3-phosphate [cytoplasm] => ADP [cytoplasm] + H+ [cytoplasm] + 1,2-dioctadec-11-enoyl-sn-glycerol 3-phosphate [periplasm] + Phosphate [cytoplasm] | several | - | msbA [b0914] | -
PACALDt2rpp: phenylacetaldehyde reversible transport via proton symport (periplasm) | H+ [periplasm] + Phenylacetaldehyde [periplasm] <=> H+ [cytoplasm] + Phenylacetaldehyde [cytoplasm] | several | - | - | -
PE120abcpp: phosphatidylethanolamine transport via ABC system (n-C12:0, periplasm) | ATP [cytoplasm] + H2O [cytoplasm] + phosphatidylethanolamine (didodecanoyl, n-C12:0) [cytoplasm] => ADP [cytoplasm] + H+ [cytoplasm] + phosphatidylethanolamine (didodecanoyl, n-C12:0) [periplasm] + Phosphate [cytoplasm] | several | - | msbA [b0914] | -
PE140abcpp: phosphatidylethanolamine transport via ABC system (n-C14:0, periplasm) | ATP [cytoplasm] + H2O [cytoplasm] + phosphatidylethanolamine (ditetradecanoyl, n-C14:0) [cytoplasm] => ADP [cytoplasm] + H+ [cytoplasm] + phosphatidylethanolamine (ditetradecanoyl, n-C14:0) [periplasm] + Phosphate [cytoplasm] | several | - | msbA [b0914] | -
PE141abcpp: phosphatidylethanolamine transport via ABC system (n-C14:1, periplasm) | ATP [cytoplasm] + H2O [cytoplasm] + phosphatidylethanolamine (ditetradec-7-enoyl, n-C14:1) [cytoplasm] => ADP [cytoplasm] + H+ [cytoplasm] + phosphatidylethanolamine (ditetradec-7-enoyl, n-C14:1) [periplasm] + Phosphate [cytoplasm] | several | - | msbA [b0914] | -
PE160abcpp: phosphatidylethanolamine transport via ABC system (n-C16:0, periplasm) | ATP [cytoplasm] + H2O [cytoplasm] + phosphatidylethanolamine (dihexadecanoyl, n-C16:0) [cytoplasm] => ADP [cytoplasm] + H+ [cytoplasm] + phosphatidylethanolamine (dihexadecanoyl, n-C16:0) [periplasm] + Phosphate [cytoplasm] | several | - | msbA [b0914] | -
PE161abcpp: phosphatidylethanolamine transport via ABC system (n-C16:1, periplasm) | ATP [cytoplasm] + H2O [cytoplasm] + phosphatidylethanolamine (dihexadec-9enoyl, n-C16:1) [cytoplasm] => ADP [cytoplasm] + H+ [cytoplasm] + phosphatidylethanolamine (dihexadec-9enoyl, n-C16:1) [periplasm] + Phosphate [cytoplasm] | several | - | msbA [b0914] | -
PE180abcpp: phosphatidylethanolamine transport via ABC system (n-C18:0, periplasm) | ATP [cytoplasm] + H2O [cytoplasm] + phosphatidylethanolamine (dioctadecanoyl, n-C18:0) [cytoplasm] => ADP [cytoplasm] + H+ [cytoplasm] + phosphatidylethanolamine (dioctadecanoyl, n-C18:0) [periplasm] + Phosphate [cytoplasm] | several | - | msbA [b0914] | -
PE181abcpp: phosphatidylethanolamine transport via ABC system (n-C18:1, periplasm) | ATP [cytoplasm] + H2O [cytoplasm] + phosphatidylethanolamine (dioctadec-11-enoyl, n-C18:1) [cytoplasm] => ADP [cytoplasm] + H+ [cytoplasm] + phosphatidylethanolamine (dioctadec-11-enoyl, n-C18:1) [periplasm] + Phosphate [cytoplasm] | several | - | msbA [b0914] | -
PG120abcpp: phosphatidylglycerol transport via ABC system (n-C12:0, periplasm) | ATP [cytoplasm] + H2O [cytoplasm] + Phosphatidylglycerol (didodecanoyl, n-C12:0) [cytoplasm] => ADP [cytoplasm] + H+ [cytoplasm] + Phosphatidylglycerol (didodecanoyl, n-C12:0) [periplasm] + Phosphate [cytoplasm] | several | - | msbA [b0914] | -